One subsystem of BPE_RA10 (Devlin-Moyer/macaw), a genome-scale metabolic model of an organism or community that the file does not name: 4 reactions and 5 genes.

reaction | equation | compartment | EC | gene rule | PMID
propanoate:CoA ligase (AMP-forming);propionate-CoA ligase;propionyl-CoA synthetase | ATP + CoA + propanoate => AMP + diphosphate + propanoyl-CoA | system | 6.2.1.17 | BP2409 | -
2-methylcitrate synthase | oxaloacetate + propanoyl-CoA + H2O <=> CoA + (2S,3S)-2-methylcitrate + H+ | system | 2.3.3.5 | BP2368 | -
2-methylcitrate dehydratase | (2S,3S)-2-methylcitrate <=> cis-2-methylaconitate + H2O | system | 4.2.1.79 | BP2371 | -
(2R,3S)-2-methylisocitrate hydro-lyase;2-methylaconitate hydratase;a2-methylaconitate hydratase | (2R,3S)-2-methylisocitrate <=> cis-2-methylaconitate + H2O | system | 4.2.1.99 | BP2021 or BP2369 | -

Subsystem: 2-methylcitrate cycle I